Carbon fixation in photosynthetic organisms in Taylorella asinigenitalis (strain MCE3)
Subsystem of Path2Models BMID000000141127, a genome-scale metabolic model of Taylorella asinigenitalis (strain MCE3). It holds 17 reactions and 21 genes.
The model assigns no subsystems; reactions are grouped by the KEGG pathway of their KEGG reaction, so a group may be only a fragment of its pathway. Arrows are two-way because the pipeline did not curate directions.

- D-fructofuranose 1,6-bisphosphate(4-) ⇌ D-glyceraldehyde 3-phosphate + glycerone phosphate in the intracellular. D-fructose-1,6-bisphosphate D-glyceraldehyde-3-phosphate-lyase (glycerone-phosphate-forming) (EC 4.1.2.13), encoded by TASI_1324 or MetaCyc_GH5G_1319_MONOMER.
- H(+) + NADH(2-) + 3-phosphonato-D-glyceroyl phosphate(4-) ⇌ D-glyceraldehyde 3-phosphate + NAD(+) + phosphate in the intracellular. D-glyceraldehyde-3-phosphate:NAD+ oxidoreductase (phosphorylating) (EC 1.2.1.12, 1.2.1.13, 1.2.1.59), encoded by TASI_1327 or MetaCyc_GH5G_1322_MONOMER.
- glycerone phosphate ⇌ D-glyceraldehyde 3-phosphate in the intracellular. D-glyceraldehyde-3-phosphate aldose-ketose-isomerase (EC 5.3.1.1), encoded by TASI_0409 or MetaCyc_GH5G_408_MONOMER.
- sedoheptulose 7-phosphate(2-) + D-glyceraldehyde 3-phosphate ⇌ D-xylulose 5-phosphate(2-) + D-ribose 5-phosphate in the intracellular. Sedoheptulose-7-phosphate:D-glyceraldehyde-3-phosphate glycolaldehyde transferase (EC 2.2.1.1), encoded by TASI_1328 or MetaCyc_GH5G_1323_MONOMER.
- D-ribulose 5-phosphate(2-) ⇌ D-ribose 5-phosphate in the intracellular. D-ribose-5-phosphate aldose-ketose-isomerase (EC 5.3.1.20, 5.3.1.6), encoded by TASI_0961 or MetaCyc_GH5G_959_MONOMER.
- D-xylulose 5-phosphate(2-) ⇌ D-ribulose 5-phosphate(2-) in the intracellular. D-Ribulose-5-phosphate 3-epimerase (EC 5.1.3.1), encoded by TASI_0228 or MetaCyc_GH5G_227_MONOMER.
- D-xylulose 5-phosphate(2-) + D-erythrose 4-phosphate(2-) ⇌ D-glyceraldehyde 3-phosphate + beta-D-fructofuranose 6-phosphate(2-) in the intracellular. D-Fructose 6-phosphate:D-glyceraldehyde-3-phosphate glycolaldehyde transferase (EC 2.2.1.1), encoded by TASI_1328 or MetaCyc_GH5G_1323_MONOMER.
- H(+) + 3-phosphonato-D-glyceroyl phosphate(4-) + NADPH ⇌ NADP(+) + D-glyceraldehyde 3-phosphate + phosphate in the intracellular. D-glyceraldehyde-3-phosphate:NADP+ oxidoreductase (phosphorylating) (EC 1.2.1.13, 1.2.1.59), encoded by TASI_1327.
- CO(2) + pyruvate + NADPH ⇌ NADP(+) + (S)-malate in the intracellular. (S)-Malate:NADP+ oxidoreductase(oxaloacetate-decarboxylating) (EC 1.1.1.38, 1.1.1.39, 1.1.1.40, 4.1.1.3), encoded by TASI_0984 or MetaCyc_GH5G_982_MONOMER.
- H(+) + NADH(2-) + oxaloacetate ⇌ NAD(+) + (S)-malate in the intracellular. (S)-malate:NAD+ oxidoreductase (EC 1.1.1.299, 1.1.1.37, 1.1.1.38), encoded by TASI_1024 or MetaCyc_GH5G_1021_MONOMER.
- NAD(+) + (S)-malate ⇌ NADH(2-) + CO(2) + pyruvate in the intracellular. (S)-malate:NAD+ oxidoreductase (decarboxylating) (EC 1.1.1.38, 1.1.1.39, 1.1.1.40, 4.1.1.3), encoded by TASI_0984 or MetaCyc_GH5G_982_MONOMER.
- CO(2) + ADP + phosphoenolpyruvate ⇌ ATP + oxaloacetate in the intracellular. ATP:oxaloacetate carboxy-lyase (transphosphorylating;phosphoenolpyruvate-forming) (EC 4.1.1.49), no gene assigned.
- H(+) + oxaloacetate + NADPH ⇌ NADP(+) + (S)-malate in the intracellular. (S)-malate:NADP+ oxidoreductase (EC 1.1.1.299, 1.1.1.82), encoded by TASI_1024.
- oxaloacetate + L-glutamate ⇌ 2-oxoglutarate + L-aspartate(1-) in the intracellular. L-Aspartate:2-oxoglutarate aminotransferase (EC 2.6.1.1), encoded by MetaCyc_GH5G_657_MONOMER.
- H2O + D-fructofuranose 1,6-bisphosphate(4-) ⇌ beta-D-fructofuranose 6-phosphate(2-) + phosphate in the intracellular. D-Fructose-1,6-bisphosphate 1-phosphohydrolase (EC 3.1.3.11), encoded by TASI_0582 or MetaCyc_GH5G_581_MONOMER.
- D-erythrose 4-phosphate(2-) + glycerone phosphate ⇌ sedoheptulose 1,7-bisphosphate(4-) in the intracellular. Sedoheptulose 1,7-bisphosphate D-glyceraldehyde-3-phosphate-lyase (EC 4.1.2.-, 4.1.2.13), encoded by TASI_1324.
- 3-phosphonato-D-glyceroyl phosphate(4-) + ADP ⇌ 3-phospho-D-glycerate + ATP in the intracellular. ATP:3-phospho-D-glycerate 1-phosphotransferase (EC 2.7.2.3), encoded by TASI_1326 or MetaCyc_GH5G_1321_MONOMER.